Fatty acid synthesis in Desulfitobacterium hafniense DCB 2
Subsystem of EMBL GEMs Desulfitobacterium hafniense DCB 2, a genome-scale metabolic model of Desulfitobacterium hafniense DCB 2. It holds 3 reactions and 2 genes.
The model file names no subsystems; reactions are grouped by the subsystem or pathway that their identifiers have in BiGG, VMH, KEGG or MetaCyc, so a group may be only a fragment of its pathway.

1. B-ketoacyl synthetase (octadecanoate) (KAS13), EC 2.3.1.41
   Acetyl-CoA + 23 H+ + 8 Malonyl-CoA + 16 Nicotinamide adenine dinucleotide phosphate - reduced → 8 CO2 + 9 Coenzyme A + 7 H2O + 16 Nicotinamide adenine dinucleotide phosphate + Octadecanoate (n-C18:0)  (cytosol)
   Genes: WP_015944813.1 and WP_015944817.1

2. B-ketoacyl synthetase (n-C18:1) (KAS17)
   Acetyl-CoA + 22 H+ + 8 Malonyl-CoA + 15 Nicotinamide adenine dinucleotide phosphate - reduced → 8 CO2 + 9 Coenzyme A + 7 H2O + 15 Nicotinamide adenine dinucleotide phosphate + Octadecenoate (n-C18:1)  (cytosol)
   Genes: WP_015944813.1 and WP_015944817.1

3. B-ketoacyl synthetase (n-C16:1) (KAS7)
   Acetyl-CoA + 19 H+ + 7 Malonyl-CoA + 13 Nicotinamide adenine dinucleotide phosphate - reduced → 7 CO2 + 8 Coenzyme A + 6 H2O + Hexadecenoate (n-C16:1) + 13 Nicotinamide adenine dinucleotide phosphate  (cytosol)
   Genes: WP_015944813.1 and WP_015944817.1

Genes: WP_015944813.1, WP_015944817.1